Model Exported from COBRA Toolbox (emilpaulitz/PCM): Pyrimidine metabolism
Organism: an organism or community that the file does not name
56 reactions and 9 genes.

- Adenosine 5-triphosphate + Uridine diphosphate + 0.00284732 prot_G01411 => Adenosine 5-diphosphate + Uridine triphosphate in the chloroplast. ATP:UDP phosphotransferase (EC 2.7.4.6), encoded by ATShahdara_5G61810. Rhea 25098, 25099; KEGG R00156; MetaNetX MNXR188501.
- Adenosine 5-diphosphate + Uridine diphosphate + 1.17539 prot_Q9LSA9 => Adenosine 5-triphosphate + Uridine 5-phosphate in the chloroplast. ATP:UMP phosphotransferase (reversible) (EC 2.7.4.14, 2.7.4.22), encoded by At3g18680. Rhea 24400, 24401; KEGG R00158; MetaNetX MNXR188974.
- Adenosine 5-triphosphate + Uridine 5-phosphate + 1.17539 prot_Q9LSA9 => Adenosine 5-diphosphate + Uridine diphosphate in the chloroplast. ATP:UMP phosphotransferase (EC 2.7.4.14, 2.7.4.22), encoded by At3g18680. Rhea 24400, 24401; KEGG R00158; MetaNetX MNXR188974.
- Adenosine 5-diphosphate + CDP + 0.447731 prot_standard => Adenosine 5-triphosphate + Cytidine 5-monophosphate in the chloroplast. ATP:CMP phosphotransferase (reversible) (EC 2.7.4.14, 2.7.4.25), no gene assigned. Rhea 11600, 11601; KEGG R00512; MetaNetX MNXR190870. Imported from aragem model, gpr from Uniprot
- Adenosine 5-triphosphate + Cytidine 5-monophosphate + 0.447731 prot_standard => Adenosine 5-diphosphate + CDP in the chloroplast. ATP:CMP phosphotransferase (EC 2.7.4.14, 2.7.4.25), no gene assigned. Rhea 11600, 11601; KEGG R00512; MetaNetX MNXR190870. Imported from aragem model, gpr from Uniprot
- Adenosine 5-diphosphate + dTTP + 0.00342846 prot_O49203 => Adenosine 5-triphosphate + H+, proton + dTDP in the chloroplast. ATP:dTDP phosphotransferase (reversible) (EC 2.7.4.6), encoded by At4g11010. Rhea 27682, 27683; KEGG R02093; MetaNetX MNXR101937.
- Adenosine 5-triphosphate + Cytidine + 0.0537798 prot_Q9LK34 => Adenosine 5-diphosphate + H+, proton + Cytidine 5-monophosphate in the chloroplast. ATP:cytidine 5'-phosphotransferase (EC 2.7.1.213, 2.7.1.48), encoded by At3g27190. Rhea 24674, 24675; KEGG R00513; MetaNetX MNXR190860. Imported from aragem model, gpr from Uniprot
- Adenosine 5-diphosphate + dTTP + 0.00343365 prot_Q8LAH8 => Adenosine 5-triphosphate + H+, proton + dTDP in the chloroplast. ATP:dTDP phosphotransferase (reversible) (EC 2.7.4.6), encoded by At4g23900. Rhea 27682, 27683; KEGG R02093; MetaNetX MNXR101937.
- Adenosine 5-triphosphate + Cytidine + 0.053998 prot_Q9FKS0 => Adenosine 5-diphosphate + H+, proton + Cytidine 5-monophosphate in the chloroplast. ATP:cytidine 5'-phosphotransferase (EC 2.7.1.213, 2.7.1.48), encoded by At5g40870. Rhea 24674, 24675; KEGG R00513; MetaNetX MNXR190860. Imported from aragem model, gpr from Uniprot
- Adenosine 5-diphosphate + dTTP + 0.00340394 prot_O64903 => Adenosine 5-triphosphate + H+, proton + dTDP in the chloroplast. ATP:dTDP phosphotransferase (reversible) (EC 2.7.4.6), encoded by At5g63310. Rhea 27682, 27683; KEGG R02093; MetaNetX MNXR101937.
- Adenosine 5-triphosphate + CDP + 0.00284732 prot_G01411 => Adenosine 5-diphosphate + Cytidine triphosphate in the chloroplast. ATP:CDP phosphotransferase (EC 2.7.4.6), encoded by ATShahdara_5G61810. Rhea 25237, 25238; KEGG R00570; MetaNetX MNXR188503.
- Adenosine 5-diphosphate + dCTP + 0.00342846 prot_O49203 => Adenosine 5-triphosphate + H+, proton + dCDP in the chloroplast. ATP:dCDP phosphotransferase (reversible) (EC 2.7.4.6), encoded by At4g11010. Rhea 27678, 27679; KEGG R02326; MetaNetX MNXR101939.
- Adenosine 5-triphosphate + Uridine + 0.0537798 prot_Q9LK34 => Adenosine 5-diphosphate + H+, proton + Uridine 5-phosphate in the chloroplast. ATP:uridine 5'-phosphotransferase (EC 2.7.1.213, 2.7.1.48), encoded by At3g27190. Rhea 16825, 16826; KEGG R00964; MetaNetX MNXR188986. Imported from aragem model, gpr from Uniprot
- Adenosine 5-diphosphate + dCTP + 0.00343365 prot_Q8LAH8 => Adenosine 5-triphosphate + H+, proton + dCDP in the chloroplast. ATP:dCDP phosphotransferase (reversible) (EC 2.7.4.6), encoded by At4g23900. Rhea 27678, 27679; KEGG R02326; MetaNetX MNXR101939.
- Adenosine 5-triphosphate + Uridine + 0.053998 prot_Q9FKS0 => Adenosine 5-diphosphate + H+, proton + Uridine 5-phosphate in the chloroplast. ATP:uridine 5'-phosphotransferase (EC 2.7.1.213, 2.7.1.48), encoded by At5g40870. Rhea 16825, 16826; KEGG R00964; MetaNetX MNXR188986. Imported from aragem model, gpr from Uniprot
- Adenosine 5-diphosphate + dCTP + 0.00340394 prot_O64903 => Adenosine 5-triphosphate + H+, proton + dCDP in the chloroplast. ATP:dCDP phosphotransferase (reversible) (EC 2.7.4.6), encoded by At5g63310. Rhea 27678, 27679; KEGG R02326; MetaNetX MNXR101939.
- Adenosine 5-triphosphate + H+, proton + dTDP + 0.0486281 prot_O49203 => Adenosine 5-diphosphate + dTTP in the chloroplast. ATP:dTDP phosphotransferase (EC 2.7.4.6), encoded by At4g11010. Rhea 27682, 27683; KEGG R02093; MetaNetX MNXR101937.
- Adenosine 5-diphosphate + dUTP + 0.00342846 prot_O49203 => Adenosine 5-triphosphate + dUDP in the chloroplast. ATP:dUDP phosphotransferase (reversible) (EC 2.7.4.6), encoded by At4g11010. Rhea 28582, 28583; KEGG R02331; MetaNetX MNXR101938.
- Adenosine 5-triphosphate + H+, proton + dTDP + 0.0487018 prot_Q8LAH8 => Adenosine 5-diphosphate + dTTP in the chloroplast. ATP:dTDP phosphotransferase (EC 2.7.4.6), encoded by At4g23900. Rhea 27682, 27683; KEGG R02093; MetaNetX MNXR101937.
- Adenosine 5-diphosphate + dUTP + 0.00343365 prot_Q8LAH8 => Adenosine 5-triphosphate + dUDP in the chloroplast. ATP:dUDP phosphotransferase (reversible) (EC 2.7.4.6), encoded by At4g23900. Rhea 28582, 28583; KEGG R02331; MetaNetX MNXR101938.
- Adenosine 5-triphosphate + H+, proton + dTDP + 0.0482804 prot_O64903 => Adenosine 5-diphosphate + dTTP in the chloroplast. ATP:dTDP phosphotransferase (EC 2.7.4.6), encoded by At5g63310. Rhea 27682, 27683; KEGG R02093; MetaNetX MNXR101937.
- Adenosine 5-diphosphate + dUTP + 0.00340394 prot_O64903 => Adenosine 5-triphosphate + dUDP in the chloroplast. ATP:dUDP phosphotransferase (reversible) (EC 2.7.4.6), encoded by At5g63310. Rhea 28582, 28583; KEGG R02331; MetaNetX MNXR101938.
- Adenosine 5-triphosphate + H+, proton + dTMP + 0.447731 prot_standard => Adenosine 5-diphosphate + dTDP in the chloroplast. ATP:dTMP phosphotransferase (EC 2.7.4.12, 2.7.4.9), no gene assigned. Rhea 13517, 13518; KEGG R02094; MetaNetX MNXR97804. Imported from aragem model, gpr from Uniprot
- Adenosine 5-triphosphate + H+, proton + Deoxyuridine + 0.447731 prot_standard => Adenosine 5-diphosphate + dUMP in the chloroplast. ATP:deoxyuridine 5'-phosphotransferase (EC 2.7.1.145, 2.7.1.21), no gene assigned. Rhea 28206, 28207; KEGG R02099; MetaNetX MNXR97817. Imported from aragem model, gpr from Uniprot
- NADPH + H+, proton + 5,10-Methylenetetrahydrofolate + dUMP + 0.447731 prot_standard => NADP+ + 5,6,7,8-Tetrahydrofolate + dTMP in the chloroplast. 5,10-methylenetetrahydrofolate,NADPH:dUMP C-methyltransferase (EC 2.1.1.148), no gene assigned. Rhea 29043, 29044; KEGG R06613; MetaNetX MNXR188918. Evidence and GPR from Uniprot or BRENDA
- Adenosine 5-triphosphate + H+, proton + dCDP + 0.0674371 prot_O49203 => Adenosine 5-diphosphate + dCTP in the chloroplast. ATP:dCDP phosphotransferase (EC 2.7.4.6), encoded by At4g11010. Rhea 27678, 27679; KEGG R02326; MetaNetX MNXR101939.
- H2O, water + dCTP + 0.447731 prot_standard => 3 H+, proton + dUTP + Ammonia in the chloroplast. dCTP aminohydrolase (EC 3.5.4.13), no gene assigned. Rhea 22680, 22681; KEGG R02325; MetaNetX MNXR155694. Evidence and GPR from Uniprot or BRENDA
- H2O, water + H+, proton + 3-Ureidopropionate + 0.447731 prot_standard => beta-Alanine + CO2, carbon dioxide + Ammonia in the chloroplast. 3-ureidopropanoate amidohydrolase (EC 3.5.1.6), no gene assigned. Rhea 11184, 11185; KEGG R00905; MetaNetX MNXR96347. Evidence and GPR from Uniprot or BRENDA
- NADPH + H+, proton + Uracil + 8.13316 prot_Q9LVI9 => NADP+ + 5,6-Dihydrouracil in the chloroplast. 5,6-Dihydrouracil:NADP+ oxidoreductase (reversible) (EC 1.3.1.2), encoded by At3g17810. Rhea 18093, 18094; KEGG R00978; MetaNetX MNXR198955.
- NADP+ + 5,6-Dihydrouracil + 32.5326 prot_Q9LVI9 => NADPH + H+, proton + Uracil in the chloroplast. 5,6-Dihydrouracil:NADP+ oxidoreductase (EC 1.3.1.2), encoded by At3g17810. Rhea 18093, 18094; KEGG R00978; MetaNetX MNXR198955.
- 2 H+, proton + D-Ribose 5-phosphate + Uracil + 0.447731 prot_standard => H2O, water + Pseudouridine 5'-phosphate in the chloroplast. uracil hydro-lyase (adding D-ribose 5-phosphate;pseudouridine-5'-phosphate-forming) (EC 4.2.1.70), no gene assigned. Rhea 18337, 18338; KEGG R01055; MetaNetX MNXR198505. Evidence and GPR from Uniprot or BRENDA
- H2O, water + Cytidine 5-monophosphate + 0.447731 prot_standard => Orthophosphate + Cytidine in the chloroplast. cytidine-5'-monophosphate phosphohydrolase (EC 3.1.3.5, 3.1.3.91), no gene assigned. Rhea 29367, 29368; KEGG R00511; MetaNetX MNXR188531. Evidence and GPR from Uniprot or BRENDA
- Cytidine + Guanosine triphosphate + 4.70573 prot_Q9LK34 => H+, proton + Cytidine 5-monophosphate + Guanosine diphosphate in the chloroplast. GTP:cytidine 5'-phosphotransferase (EC 2.7.1.48), encoded by At3g27190. Rhea 28162, 28163; KEGG R00517; MetaNetX MNXR190862. Imported from aragem model, gpr from Uniprot
- H2O, water + H+, proton + dCMP + 0.447731 prot_standard => dUMP + Ammonia in the chloroplast. dCMP aminohydrolase (EC 3.5.4.12), no gene assigned. Rhea 22924, 22925; KEGG R01663; MetaNetX MNXR155691. Evidence and GPR from Uniprot or BRENDA
- H2O, water + H+, proton + Cytidine + 0.447731 prot_standard => Uridine + Ammonia in the chloroplast. cytidine aminohydrolase (EC 3.5.4.5), no gene assigned. Rhea 16069, 16070; KEGG R01878; MetaNetX MNXR190856. Evidence and GPR from Uniprot or BRENDA
- Uridine + Guanosine triphosphate + 4.70573 prot_Q9LK34 => H+, proton + Uridine 5-phosphate + Guanosine diphosphate in the chloroplast. GTP:uridine 5'-phosphotransferase (EC 2.7.1.48), encoded by At3g27190. Rhea 27650, 27651; KEGG R00968; MetaNetX MNXR188988. Imported from aragem model, gpr from Uniprot
- 3 H+, proton + CDP + Thioredoxin + 0.447731 prot_standard => H2O, water + Thioredoxin disulfide + dCDP in the chloroplast. 2'-deoxycytidine diphosphate:oxidized-thioredoxin 2'-oxidoreductase (EC 1.17.4.1), no gene assigned. KEGG R02024; MetaNetX MNXR146327. Evidence and GPR from Uniprot or BRENDA
- H2O, water + Uridine 5-phosphate + 0.447731 prot_standard => Orthophosphate + Uridine in the chloroplast. uridine 5'-monophosphate phosphohydrolase (EC 3.1.3.5), no gene assigned. Rhea 29359, 29360; KEGG R00963; MetaNetX MNXR188529. Evidence and GPR from Uniprot or BRENDA
- Uridine + Guanosine triphosphate + 4.72483 prot_Q9FKS0 => H+, proton + Uridine 5-phosphate + Guanosine diphosphate in the chloroplast. GTP:uridine 5'-phosphotransferase (EC 2.7.1.48), encoded by At5g40870. Rhea 27650, 27651; KEGG R00968; MetaNetX MNXR188988. Imported from aragem model, gpr from Uniprot
- H2O, water + H+, proton + dUTP + 0.447731 prot_standard => Diphosphate, Pyrophosphate + dUMP in the chloroplast. dUTP nucleotidohydrolase (EC 3.6.1.23), no gene assigned. Rhea 10248, 10249; KEGG R02100; MetaNetX MNXR97822. Evidence and GPR from Uniprot or BRENDA
- Diphosphate, Pyrophosphate + Uridine 5-phosphate + 1.46607 prot_Q9M336 => 5-Phosphoribosyl 1-pyrophosphate + Uracil in the chloroplast. UMP:diphosphate phospho-alpha-D-ribosyltransferase (EC 2.4.2.9), encoded by At3g53900. Rhea 13017, 13018; KEGG R00966; MetaNetX MNXR198519.
- 5-Phosphoribosyl 1-pyrophosphate + Uracil + 1.46607 prot_Q9M336 => Diphosphate, Pyrophosphate + Uridine 5-phosphate in the chloroplast. UMP:diphosphate phospho-alpha-D-ribosyltransferase (reversible) (EC 2.4.2.9), encoded by At3g53900. Rhea 13017, 13018; KEGG R00966; MetaNetX MNXR198519.
- Adenosine 5-triphosphate + H+, proton + dCDP + 0.0675393 prot_Q8LAH8 => Adenosine 5-diphosphate + dCTP in the chloroplast. ATP:dCDP phosphotransferase (EC 2.7.4.6), encoded by At4g23900. Rhea 27678, 27679; KEGG R02326; MetaNetX MNXR101939.
- Adenosine 5-triphosphate + H+, proton + dCDP + 0.0669549 prot_O64903 => Adenosine 5-diphosphate + dCTP in the chloroplast. ATP:dCDP phosphotransferase (EC 2.7.4.6), encoded by At5g63310. Rhea 27678, 27679; KEGG R02326; MetaNetX MNXR101939.
- H2O, water + H+, proton + Deoxycytidine + 0.447731 prot_standard => Deoxyuridine + Ammonia in the chloroplast. deoxycytidine aminohydrolase (EC 3.5.4.5), no gene assigned. Rhea 13433, 13434; KEGG R02485; MetaNetX MNXR97207. Evidence and GPR from Uniprot or BRENDA
- Adenosine 5-triphosphate + H+, proton + Pseudouridine + 0.447731 prot_standard => Adenosine 5-diphosphate + Pseudouridine 5'-phosphate in the chloroplast. ATP:pseudouridine 5'-phosphotransferase (EC 2.7.1.83), no gene assigned. Rhea 22448, 22449; KEGG R03315; MetaNetX MNXR108088. Evidence and GPR from Uniprot or BRENDA
- H2O, water + Pseudouridine 5'-phosphate + 0.447731 prot_standard => 2 H+, proton + D-Ribose 5-phosphate + Uracil in the chloroplast. uracil hydro-lyase (adding D-ribose 5-phosphate;pseudouridine-5'-phosphate-forming) (reversible) (EC 4.2.1.70), no gene assigned. Rhea 18337, 18338; KEGG R01055; MetaNetX MNXR198505. Evidence and GPR from Uniprot or BRENDA
- Formate + Uridine triphosphate + H+, proton + 0.447731 prot_standard => H2O, water + dUTP + CO2, carbon dioxide in the chloroplast. UTP:formate 2'-oxidoreductase (EC 1.1.98.6), no gene assigned. Rhea 51628, 51629; KEGG R11635; MetaNetX MNXR123408. Evidence and GPR from Uniprot or BRENDA
- H2O, water + 5,6-Dihydrouracil + 0.447731 prot_standard => 3-Ureidopropionate in the chloroplast. 5,6-dihydrouracil amidohydrolase (EC 3.5.2.2), no gene assigned. Rhea 16121, 16122; KEGG R02269; MetaNetX MNXR97432. Evidence and GPR from Uniprot or BRENDA
- 3-Ureidopropionate + 0.447731 prot_standard => H2O, water + 5,6-Dihydrouracil in the chloroplast. 5,6-dihydrouracil amidohydrolase (reversible) (EC 3.5.2.2), no gene assigned. Rhea 16121, 16122; KEGG R02269; MetaNetX MNXR97432. Evidence and GPR from Uniprot or BRENDA
- H2O, water + dUTP + 0.447731 prot_standard => Orthophosphate + H+, proton + dUDP in the chloroplast. dUTP nucleotidohydrolase (EC 3.6.1.39), no gene assigned. Rhea 64968, 64969; KEGG R02330; MetaNetX MNXR102047. Evidence and GPR from Uniprot or BRENDA
- Adenosine 5-triphosphate + dUDP + 0.00342846 prot_O49203 => Adenosine 5-diphosphate + dUTP in the chloroplast. ATP:dUDP phosphotransferase (EC 2.7.4.6), encoded by At4g11010. Rhea 28582, 28583; KEGG R02331; MetaNetX MNXR101938.
- Adenosine 5-triphosphate + dUDP + 0.00343365 prot_Q8LAH8 => Adenosine 5-diphosphate + dUTP in the chloroplast. ATP:dUDP phosphotransferase (EC 2.7.4.6), encoded by At4g23900. Rhea 28582, 28583; KEGG R02331; MetaNetX MNXR101938.
- Adenosine 5-triphosphate + dUDP + 0.00340394 prot_O64903 => Adenosine 5-diphosphate + dUTP in the chloroplast. ATP:dUDP phosphotransferase (EC 2.7.4.6), encoded by At5g63310. Rhea 28582, 28583; KEGG R02331; MetaNetX MNXR101938.
- Cytidine + Guanosine triphosphate + 4.72483 prot_Q9FKS0 => H+, proton + Cytidine 5-monophosphate + Guanosine diphosphate in the chloroplast. GTP:cytidine 5'-phosphotransferase (EC 2.7.1.48), encoded by At5g40870. Rhea 28162, 28163; KEGG R00517; MetaNetX MNXR190862. Imported from aragem model, gpr from Uniprot
- Uridine diphosphate + Thioredoxin + 0.447731 prot_standard => H2O, water + Thioredoxin disulfide + dUDP in the chloroplast. 2'-deoxyuridine 5'-diphosphate:oxidized-thioredoxin 2'-oxidoreductase (EC 1.17.4.1), no gene assigned. KEGG R02018; MetaNetX MNXR146333. Evidence and GPR from Uniprot or BRENDA

Genes: ATShahdara_5G61810, At3g18680, At3g27190, At5g40870, At3g53900, At3g17810, At4g11010, At4g23900, At5g63310